# Cardiolipin Biosynthesis CL(a-13:0/i-20:0/a-13:0/a-21:0) (SMP0047858, PW048764)

Organism: Homo sapiens
Category: Disease

## Description
Cardiolipin (CL) is an important component of the inner mitochondrial membrane where it constitutes about 20% of the total lipid composition. It is essential for the optimal function of numerous enzymes that are involved in mitochondrial energy metabolism. (Wikipedia) Cardiolipin biosynthesis occurs mainly in the mitochondria, but there also exists an alternative synthesis route for CDP-diacylglycerol that takes place in the endoplasmic reticulum. This second route may supplement this pathway. All membrane-localized enzymes are coloured dark green in the image. First, dihydroxyacetone phosphate (or glycerone phosphate) from glycolysis is used by the cytosolic enzyme glycerol-3-phosphate dehydrogenase [NAD(+)] to synthesize sn-glycerol 3-phosphate. Second, the mitochondrial outer membrane enzyme glycerol-3-phosphate acyltransferase esterifies an acyl-group to the sn-1 position of sn-glycerol 3-phosphate to form 1-acyl-sn-glycerol 3-phosphate (lysophosphatidic acid or LPA). Third, the enzyme 1-acyl-sn-glycerol-3-phosphate acyltransferase converts LPA into phosphatidic acid (PA or 1,2-diacyl-sn-glycerol 3-phosphate) by esterifying an acyl-group to the sn-2 position of the glycerol backbone. PA is then transferred to the inner mitochondrial membrane to continue cardiolipin synthesis. Fourth, magnesium-dependent phosphatidate cytidylyltransferase catalyzes the conversion of PA into CDP-diacylglycerol. Fifth, CDP-diacylglycerol--glycerol-3-phosphate 3-phosphatidyltransferase synthesizes phosphatidylglycerophosphate (PGP). Sixth, phosphatidylglycerophosphatase and protein-tyrosine phosphatase dephosphorylates PGP to form phosphatidylglycerol (PG). Last, cardiolipin synthase catalyzes the synthesis of cardiolipin by transferring a phosphatidyl group from a second CDP-diacylglycerol to PG. It requires a divalent metal cation cofactor. Newly synthesized cardiolipins undergo remodeling, a process carried out by the enzyme tafazzin. A mutated tafazzin gene disrupts this post-synthetic remodeling and causes Barth syndrome (BTHS), an X-linked human disease (PMID: 16973164). BTHS patients seem to lack acyl specificity and consequently, many potential cardiolipin species can exist (PMID: 16226238).

## Steps
1. NADH + Dihydroxyacetone phosphate + Hydrogen Ion => NAD + Glycerol 3-phosphate; catalysed by Glycerol-3-phosphate dehydrogenase [NAD(+)], cytoplasmic (GPD1)
2. Anteisotridecanoyl-CoA + Glycerol 3-phosphate => Coenzyme A + LPA(a-13:0/0:0); catalysed by Glycerol-3-phosphate acyltransferase 1, mitochondrial (GPAM)
3. LPA(a-13:0/0:0) + Isoeicosanoyl-CoA => Coenzyme A + PA(a-13:0/i-20:0); catalysed by 1-acyl-sn-glycerol-3-phosphate acyltransferase epsilon (AGPAT5)
4. Cytidine triphosphate + PA(a-13:0/i-20:0) => CDP-DG(a-13:0/i-20:0) + Pyrophosphate; catalysed by Phosphatidate cytidylyltransferase 2 (CDS2); EC 2.7.7.41
5. CDP-DG(a-13:0/i-20:0) + Glycerol 3-phosphate => Cytidine monophosphate + PGP(a-13:0/i-20:0); catalysed by CDP-diacylglycerol--glycerol-3-phosphate 3-phosphatidyltransferase, mitochondrial (PGS1); EC 2.7.8.5
6. Water + PGP(a-13:0/i-20:0) => PG(a-13:0/i-20:0) + Phosphate; catalysed by Phosphatidylglycerophosphatase and protein-tyrosine phosphatase 1 (PTPMT1)
7. PG(a-13:0/i-20:0) + CDP-DG(a-13:0/a-21:0) => Cytidine monophosphate + CL(a-13:0/i-20:0/a-13:0/a-21:0); catalysed by Cardiolipin synthase (CRLS1)

## Linked pathways
Glycolysis via Dihydroxyacetone phosphate

## Proteins
Phosphatidate cytidylyltransferase 2 (CDS2, O95674); Cardiolipin synthase (CRLS1, Q9UJA2); CDP-diacylglycerol--glycerol-3-phosphate 3-phosphatidyltransferase, mitochondrial (PGS1, Q32NB8); Glycerol-3-phosphate acyltransferase 1, mitochondrial (GPAM, Q9HCL2); Glycerol-3-phosphate dehydrogenase [NAD(+)], cytoplasmic (GPD1, P21695); Phosphatidylglycerophosphatase and protein-tyrosine phosphatase 1 (PTPMT1, Q8WUK0); 1-acyl-sn-glycerol-3-phosphate acyltransferase epsilon (AGPAT5, Q9NUQ2)

## Metabolites
Anteisotridecanoyl-CoA; CDP-DG(a-13:0/a-21:0); CDP-DG(a-13:0/i-20:0); CL(a-13:0/i-20:0/a-13:0/a-21:0); Coenzyme A; Cytidine monophosphate; Cytidine triphosphate; Dihydroxyacetone phosphate; Glycerol 3-phosphate; Hydrogen Ion; Isoeicosanoyl-CoA; LPA(a-13:0/0:0); NAD; NADH; PA(a-13:0/i-20:0); PG(a-13:0/i-20:0); PGP(a-13:0/i-20:0); Phosphate; Pyrophosphate; Water

## References
PMID 16678169, PMID 21173190, PMID 22409430, PMID 18238778, PMID 16460752, PMID 24549054, PMID 7772607, PMID 14702039, PMID 17974005